AGORA2 Helicobacter pylori HP250BFiV: Methionine and cysteine metabolism
Organism: Helicobacter pylori HP250BFiV
13 reactions and 11 genes.
Reactions are grouped by the subsystem they have in other AGORA2 strains.

- hydrogen cyanide + 3-mercaptopyruvate → H+ + Pyruvate + thiocyanate in the cytoplasm. 3-Mercaptopyruvate Sulfurtransferase (EC 2.8.1.2), encoded by WP_001155617.1 or WP_025448342.1 or HMPREF1446_RS08485. KEGG R03106; MetaNetX MNXR101422.
- L-Methionine Sulfoxide + Reduced thioredoxin ⇌ H2O + L-methionine + Oxidized thioredoxin in the cytoplasm. L-methionine-S-oxide reductase, reversible (EC 1.8.4.13, 1.8.4.14), encoded by HMPREF1446_RS07235. MetaNetX MNXR83306.
- ATP + H2O + L-methionine → S-Adenosyl-L-methionine + phosphate + Diphosphate in the cytoplasm. Methionine Adenosyltransferase (EC 2.5.1.6), encoded by HMPREF1446_RS07095. Rhea 21083; KEGG R00177; MetaNetX MNXR101407.
- 3 S-Adenosyl-L-methionine ⇌ 3 5-Methylthioadenosine + 4 H+ + Nicotianamine in the cytoplasm. S-adenosyl-L-methionine:S-adenosyl-L-methionine 3-amino-3-carboxypropyltransferase, encoded by WP_025448364.1.
- O-Acetyl-L-serine + Reduced thioredoxin + thiosulfate(2-) ⇌ Acetate + L-cysteine + H+ + Sulfite + Oxidized thioredoxin in the cytoplasm. cysteine synthase (Thiosulfate) (EC 2.5.1.47), encoded by WP_025448364.1. MetaNetX MNXR82091.
- L-cysteine + H2O → Hydrogen sulfide + Ammonium + Pyruvate in the cytoplasm. Cysteine Desulfhydrase (EC 4.4.1.1), encoded by HMPREF1446_RS07800. MetaNetX MNXR82085.
- O-Acetyl-L-serine + Hydrogen sulfide → Acetate + L-cysteine + H+ in the cytoplasm. cysteine synthase (EC 2.5.1.47), encoded by 1159074.3.209_8.peg. MetaNetX MNXR30965.
- 3-mercaptopyruvate + Sulfite → Pyruvate + thiosulfate(2-) in the cytoplasm. 3-Mercaptopyruvate:Cyanide Sulfurtransferase (EC 2.8.1.2), encoded by HMPREF1446_RS08485 or WP_025448342.1 or WP_001155617.1. Rhea 21743; KEGG R03105.
- S-Ribosyl-L-homocysteine → 4,5-dihydroxy-2,3-pentanedione + L-homocysteine in the cytoplasm. S-ribosylhomocysteine cleavage enzyme (EC 4.4.1.21), encoded by HMPREF1446_RS07795. MetaNetX MNXR4623.
- L-homocysteine + L-serine → L-cystathionine + H2O in the cytoplasm. Cystathionine Beta-Synthase (EC 4.2.1.22), encoded by 1159074.3.209_8.peg. Rhea 10115; KEGG R01290; MetaNetX MNXR97019.
- L-cystathionine + H2O → 2-Oxobutanoate + L-cysteine + Ammonium in the cytoplasm. Cystathionine G-Lyase (EC 4.4.1.1), encoded by HMPREF1446_RS07800. Rhea 14008; KEGG R01001; MetaNetX MNXR97012.
- Acetyl-CoA + L-serine → O-Acetyl-L-serine + CoA in the cytoplasm. Serine acetyltransferase (EC 2.3.1.30), encoded by 1159074.3.751_1.peg. MetaNetX MNXR4808.
- L-serine → Ammonium + Pyruvate in the cytoplasm. L-Serine Ammonia-Lyase Ec:4.3.1.17, encoded by HMPREF1446_RS06790 and HMPREF1446_RS06790. MetaNetX MNXR84190.